Cardiolipin Biosynthesis CL(16:0/16:0/18:1(11Z)/18:2(9Z,12Z)) (SMP0077187, PW078203)

Organism: Bos taurus
Category: Metabolite Pathway / Metabolic
Propagated by homology from SMP0026989

Summary:
Cardiolipin (CL) is an important component of the inner mitochondrial membrane where it constitutes about 20% of the total lipid composition. It is essential for the optimal function of numerous enzymes that are involved in mitochondrial energy metabolism. (Wikipedia) Cardiolipin biosynthesis occurs mainly in the mitochondria, but there also exists an alternative synthesis route for CDP-diacylglycerol that takes place in the endoplasmic reticulum. This second route may supplement this pathway. All membrane-localized enzymes are coloured dark green in the image. First, dihydroxyacetone phosphate (or glycerone phosphate) from glycolysis is used by the cytosolic enzyme glycerol-3-phosphate dehydrogenase [NAD(+)] to synthesize sn-glycerol 3-phosphate. Second, the mitochondrial outer membrane enzyme glycerol-3-phosphate acyltransferase esterifies an acyl-group to the sn-1 position of sn-glycerol 3-phosphate to form 1-acyl-sn-glycerol 3-phosphate (lysophosphatidic acid or LPA). Third, the enzyme 1-acyl-sn-glycerol-3-phosphate acyltransferase converts LPA into phosphatidic acid (PA or 1,2-diacyl-sn-glycerol 3-phosphate) by esterifying an acyl-group to the sn-2 position of the glycerol backbone. PA is then transferred to the inner mitochondrial membrane to continue cardiolipin synthesis. Fourth, magnesium-dependent phosphatidate cytidylyltransferase catalyzes the conversion of PA into CDP-diacylglycerol. Fifth, CDP-diacylglycerol--glycerol-3-phosphate 3-phosphatidyltransferase synthesizes phosphatidylglycerophosphate (PGP). Sixth, phosphatidylglycerophosphatase and protein-tyrosine phosphatase dephosphorylates PGP to form phosphatidylglycerol (PG). Last, cardiolipin synthase catalyzes the synthesis of cardiolipin by transferring a phosphatidyl group from a second CDP-diacylglycerol to PG. It requires a divalent metal cation cofactor.

Reactions:
1. NADH + Dihydroxyacetone phosphate + Hydrogen Ion => NAD + Glycerol 3-phosphate; catalyst: Glycerol-3-phosphate dehydrogenase [NAD(+)], cytoplasmic (GPD1)
2. Palmityl-CoA + Glycerol 3-phosphate => Coenzyme A + LPA(16:0/0:0); catalyst: Dihydroxyacetone phosphate acyltransferase (GNPAT)
3. Palmityl-CoA + LPA(16:0/0:0) => Coenzyme A + PA(16:0/16:0); catalyst: 1-acyl-sn-glycerol-3-phosphate acyltransferase delta (AGPAT4)
4. Transport: PA(16:0/16:0) [Mitochondrial Outer Membrane] => PA(16:0/16:0) [Mitochondrial Inner Membrane]
5. Cytidine triphosphate + PA(16:0/16:0) => Pyrophosphate + CDP-DG(16:0/16:0); catalyst: Phosphatidate cytidylyltransferase 2 (CDS2); EC 2.7.7.41
6. Glycerol 3-phosphate + CDP-DG(16:0/16:0) => Cytidine monophosphate + PGP(16:0/16:0); catalyst: CDP-diacylglycerol--glycerol-3-phosphate 3-phosphatidyltransferase, mitochondrial (PGS1); EC 2.7.8.5
7. Water + PGP(16:0/16:0) => PG(16:0/16:0) + Phosphate; catalyst: Protein tyrosine phosphatase, mitochondrial 1 (PTPMT1)
8. PG(16:0/16:0) + CDP-DG(18:1(11Z)/18:2(9Z,12Z)) => Cytidine monophosphate + CL(16:0/16:0/18:1(11Z)/18:2(9Z,12Z)); catalyst: CRLS1 protein (CRLS1)

Linked pathways:
Glycolysis via Dihydroxyacetone phosphate

Proteins:
Glycerol-3-phosphate dehydrogenase [NAD(+)], cytoplasmic (GPD1, Q5EA88); Phosphatidate cytidylyltransferase 2 (CDS2, A0JNC1); Dihydroxyacetone phosphate acyltransferase (GNPAT, A4IF87); CDP-diacylglycerol--glycerol-3-phosphate 3-phosphatidyltransferase, mitochondrial (PGS1, Q2KJ28); CRLS1 protein (CRLS1, A5PJS7); Protein tyrosine phosphatase, mitochondrial 1 (PTPMT1, Q2NKZ7); 1-acyl-sn-glycerol-3-phosphate acyltransferase delta (AGPAT4, Q5E9R2)

Metabolites:
CDP-DG(16:0/16:0); CDP-DG(18:1(11Z)/18:2(9Z,12Z)); CL(16:0/16:0/18:1(11Z)/18:2(9Z,12Z)); Coenzyme A; Cytidine monophosphate; Cytidine triphosphate; Dihydroxyacetone phosphate; Glycerol 3-phosphate; Hydrogen Ion; LPA(16:0/0:0); NAD; NADH; PA(16:0/16:0); PG(16:0/16:0); PGP(16:0/16:0); Palmityl-CoA; Phosphate; Pyrophosphate; Water

References:
PMID 22409430, PMID 16305752, PMID 19393038